One subsystem of bin.9.permissive (franciscozorrilla/metaGEM), a genome-scale metabolic model of an organism or community that the file does not name: 3 reactions and 2 genes.
The model file names no subsystems; reactions are grouped by the subsystem or pathway that their identifiers have in BiGG, VMH, KEGG or MetaCyc, so a group may be only a fragment of its pathway.

1. Acetyl-CoA synthetase, EC 6.2.1.1
   Acetate + ATP + CoA => Acetyl-CoA + AMP + Diphosphate  (cytosol)

2. Sodium transport out via ABC system, EC 3.6.3.15, 3.6.3.7
   ATP [cytosol] + H2O [cytosol] + Sodium [cytosol] => ADP [cytosol] + H+ [cytosol] + Phosphate [cytosol] + Sodium [extracellular space]
   Genes: NODE_81_length_3946_cov_2_565921

3. Pyruvate formate lyase, EC 2.3.1.54
   CoA + Pyruvate => Acetyl-CoA + Formate  (cytosol)
   Genes: NODE_102_length_3345_cov_2_176900

Subsystem: Pyruvate metabolism